Pathway: Carbapenem biosynthesis - Aggregatibacter actinomycetemcomitans ANH9381
KEGG pathway aao00332
Organism: Aggregatibacter actinomycetemcomitans ANH9381 (Prokaryotes > Bacteria > other Gammaproteobacteria > Aggregatibacter)
The steps and any description are KEGG's general ones. This genome's genes are matched to them by orthology.
Only part of this genome's gene assignments is listed here.
Class: Metabolism > Biosynthesis of other secondary metabolites

Carbapenems are broad-spectrum beta-lactam antibiotics, which are often considered as the antibiotics of last resort. A naturally occurring carbapenem, thienamycin, was first discovered in Streptomyces cattleya. This diagram shows how a simple carbapenem, carbapenem-3-carboxylate, is synthesized from malonyl-CoA and pyrroline-5-carboxylate. For structurally complex carbapenems, such as thienamycin, olivanic acid, epi-thienamycin and carbapenems of the OA-6129 group, uncertainty remains about the mechanism and timing for the inversion of the C-5 carbapenam bridgehead, the desaturation of the C-2/C-3 bond and the attachment of the C-2 and C-6 side chains.

Reactions:
- L-Glutamyl 5-phosphate => L-Glutamate 5-semialdehyde. L-Glutamate 5-semialdehyde + Orthophosphate + NADP+ <=> L-Glutamyl 5-phosphate + NADPH + H+ (R03313, EC 1.2.1.41). Catalysed by glutamate-5-semialdehyde dehydrogenase: ANH9381_0091.
